Bacteroides_uniformis (ChildrenGutMicrobialGEMs): Lipopolysaccharide biosynthesis
Organism: Bacteroides uniformis
18 reactions.

1. 3 Hydroxytetradecanoly acyl carrier protein UDP N acetyl, EC 2.3.1.129
   HMA + UDP-N-acetylglucosamine => ACP + UDP-3-O-(beta-hydroxymyristoyl)-N-acetylglucosamine  (cyrosol)

2. UDP-3-O-acetylglucosamine deacetylase, EC 3.5.1.-
   H2O + UDP-3-O-(beta-hydroxymyristoyl)-N-acetylglucosamine => Acetate + UDP-3-O-(beta-hydroxymyristoyl)-D-glucosamine  (cyrosol)
   Genes: unknown gene

3. UDP-3-O-(3-hydroxymyristoyl)glucosamine acyltransferase, EC 2.3.1.-
   HMA + UDP-3-O-(beta-hydroxymyristoyl)-D-glucosamine => H+ + ACP + UDP-2,3-bis(3-hydroxytetradecanoyl)glucosamine  (cyrosol)

4. UDP-2,3-bis(3-hydroxytetradecanoyl)-beta-D-glucosamine:2,3-bis-(3-, EC 2.4.1.182
   Lipid X + UDP-2,3-bis(3-hydroxytetradecanoyl)glucosamine <=> UDP + Lipid A disaccharide  (cyrosol)

5. ATP:2,3,2',3'-tetrakis(3-hydroxytetradecanoyl)-D-glucosaminyl-beta-, EC 2.7.1.130
   ATP + Lipid A disaccharide <=> ADP + Lipid IV(A)  (cyrosol)

6. 3-deoxy-D-manno-octulosonic acid transferase, EC 2.-.-.-
   CMP-KDO + Lipid IV(A) <=> CMP + KDO-lipid IV(A)  (cyrosol)

7. 3-deoxy-D-manno-octulosonic acid transferase, EC 2.-.-.-
   CMP-KDO + KDO-lipid IV(A) <=> CMP + kdo2-lipid iva  (cyrosol)

8. Endotoxin Synthesis (lauroyl transferase), EC 2.3.1.-
   Dodecanoyl-ACP + kdo2-lipid iva => ACP + Lauroyl-KDO2-lipid IV(A)  (cyrosol)

9. Endotoxin Synthesis (myristoyl transferase), EC 2.3.1.-
   Lauroyl-KDO2-lipid IV(A) + Myristoyl-ACP => ACP + kdo2-lipid a  (cyrosol)
   Genes: unknown gene

10. UDP-2,3-bis(3-hydroxytetradecanoyl)glucosamine diphosphatase, EC 3.6.1.-
   H2O + UDP-2,3-bis(3-hydroxytetradecanoyl)glucosamine => UMP + Lipid X  (cyrosol)

11. 2-Dehydro-3-deoxy-D-octonate-8-phosphate, EC 2.5.1.55
   H2O + Phosphoenolpyruvate + D-Arabinose5-phosphate => H+ + Phosphate + 3-Deoxy-D-manno-octulosonate8-phosphate  (cyrosol)

12. 3-Deoxy-D-manno-octulosonate-8-phosphate 8-phosphohydrolase, EC 3.1.3.45
   H2O + 3-Deoxy-D-manno-octulosonate8-phosphate => H+ + Phosphate + KDO  (cyrosol)

13. CTP:3-deoxy-D-manno-octulosonate cytidylyltransferase, EC 2.7.7.38
   CTP + KDO => PPi + CMP-KDO  (cyrosol)

14. sedoheptulose 7-phosphate isomerase, EC 5.-.-.-
   Sedoheptulose7-phosphate => D-Glycero-D-manno-heptose7-phosphate  (cyrosol)
   Genes: unknown gene

15. D-glycero-D-manno-heptose 7-phosphate kinase, EC 2.7.-.-
   ATP + D-Glycero-D-manno-heptose7-phosphate <=> ADP + D-Glycero-D-manno-heptose1-7-bisphosphate  (cyrosol)

16. D-glycero-D-manno-heptose 1,7-bisphosphate phosphatase, EC 3.1.-.-
   H2O + D-Glycero-D-manno-heptose1-7-bisphosphate => H+ + Phosphate + D-Glycero-D-manno-heptose1-phosphate  (cyrosol)

17. D-glycero-D-manno-hepose 1-phosphate adenyltransferase, EC 2.7.-.-
   ATP + D-Glycero-D-manno-heptose1-phosphate <=> PPi + ADP-D-glycero-D-manno-heptose  (cyrosol)

18. ADP-D-glycero-D-manno-heptose 6-epimerase, EC 5.1.3.20
   ADP-D-glycero-D-manno-heptose => ADP-L-glycero-D-manno-heptose  (cyrosol)
   Genes: unknown gene